Pathway: Metabolic pathways - Leclercia sp. LSNIH1 (part 3 of 10)
KEGG pathway lei01100
Organism: Leclercia sp. LSNIH1 (Prokaryotes > Bacteria > Enterobacteria > Leclercia)
The steps and any description are KEGG's general ones. This genome's genes are matched to them by orthology.

Menaquinone biosynthesis, chorismate (+ polyprenyl-PP) => menaquinol (module M00116, complete in this genome):
4. (1R,6R)-6-Hydroxy-2-succinylcyclohexa-2,4-diene-1-carboxylate <=> 2-Succinylbenzoate. 2-Succinylbenzoate + H2O <=> (1R,6R)-6-Hydroxy-2-succinylcyclohexa-2,4-diene-1-carboxylate (R04031, EC 4.2.1.113). Catalysed by o-succinylbenzoate synthase: C2U54_20695.
5. 2-Succinylbenzoate <=> 2-Succinylbenzoyl-CoA. ATP + 2-Succinylbenzoate + CoA <=> AMP + Diphosphate + 2-Succinylbenzoyl-CoA (R04030, EC 6.2.1.26). Catalysed by o-succinylbenzoate---CoA ligase: C2U54_20690.
6. 2-Succinylbenzoyl-CoA <=> 1,4-Dihydroxy-2-naphthoyl-CoA. 2-Succinylbenzoyl-CoA <=> 1,4-Dihydroxy-2-naphthoyl-CoA + H2O (R07263, EC 4.1.3.36). Catalysed by naphthoate synthase: C2U54_20700.
7. 1,4-Dihydroxy-2-naphthoyl-CoA <=> 1,4-Dihydroxy-2-naphthoate. 1,4-Dihydroxy-2-naphthoyl-CoA + H2O <=> 1,4-Dihydroxy-2-naphthoate + CoA (R07262, EC 3.1.2.28). Catalysed by 1,4-dihydroxy-2-naphthoyl-CoA hydrolase: C2U54_14825.
8. 1,4-Dihydroxy-2-naphthoate + all-trans-Polyprenyl diphosphate <=> Demethylmenaquinol. all-trans-Polyprenyl diphosphate + 1,4-Dihydroxy-2-naphthoate <=> Demethylmenaquinol + Diphosphate + CO2 (R10757, EC 2.5.1.74). Catalysed by 1,4-dihydroxy-2-naphthoate polyprenyltransferase: C2U54_04150.
9. Demethylmenaquinol <=> Menaquinol. Demethylmenaquinol + S-Adenosyl-L-methionine <=> Menaquinol + S-Adenosyl-L-homocysteine (R09736, EC 2.1.1.163). Catalysed by demethylmenaquinone methyltransferase / 2-methoxy-6-polyprenyl-1,4-benzoquinol methylase: C2U54_03625.

Ubiquinone biosynthesis, prokaryotes, chorismate (+ polyprenyl-PP) => ubiquinol (module M00117, complete in this genome):
1. Chorismate <=> 4-Hydroxybenzoate. 4-Hydroxybenzoate + Pyruvate <=> Chorismate (R01302, EC 4.1.3.40). Catalysed by chorismate lyase: C2U54_06160.
2. 4-Hydroxybenzoate + all-trans-Polyprenyl diphosphate <=> 4-Hydroxy-3-polyprenylbenzoate. all-trans-Polyprenyl diphosphate + 4-Hydroxybenzoate <=> 4-Hydroxy-3-polyprenylbenzoate + Diphosphate (R05000, EC 2.5.1.39). Catalysed by 4-hydroxybenzoate polyprenyltransferase: ubiA (C2U54_06165).
3. 4-Hydroxy-3-polyprenylbenzoate <=> 2-Polyprenylphenol. 2-Polyprenylphenol + CO2 <=> 4-Hydroxy-3-polyprenylbenzoate (R04985, EC 4.1.1.98). Catalysed by 4-hydroxy-3-polyprenylbenzoate decarboxylase: C2U54_03585; flavin prenyltransferase: C2U54_20915, C2U54_23315.
4. 2-Polyprenylphenol <=> 2-Polyprenyl-6-hydroxyphenol. 2-Polyprenylphenol + NADPH + H+ + Oxygen <=> 2-Polyprenyl-6-hydroxyphenol + NADP+ + H2O (R08768, EC 1.14.13.240). Catalysed by 2-polyprenylphenol 6-hydroxylase: C2U54_00260.
5. 2-Polyprenyl-6-hydroxyphenol <=> 2-Polyprenyl-6-methoxyphenol. 2-Polyprenyl-6-hydroxyphenol + S-Adenosyl-L-methionine <=> 2-Polyprenyl-6-methoxyphenol + S-Adenosyl-L-homocysteine (R08769, EC 2.1.1.222). Catalysed by 2-polyprenyl-6-hydroxyphenyl methylase / 3-demethylubiquinone-9 3-methyltransferase: C2U54_20605.
6. 2-Polyprenyl-6-methoxyphenol <=> 2-Methoxy-6-all-trans-polyprenyl-1,4-benzoquinol. 2-Polyprenyl-6-methoxyphenol + Oxygen <=> 2-Methoxy-6-all-trans-polyprenyl-1,4-benzoquinol + H2O (R12658, EC 1.14.13.-). Catalysed by 2-octaprenyl-6-methoxyphenol hydroxylase: C2U54_00265.
7. 2-Methoxy-6-all-trans-polyprenyl-1,4-benzoquinol <=> 5-Methoxy-2-methyl-3-(all-trans-polyprenyl)benzene-1,4-diol. S-Adenosyl-L-methionine + 2-Methoxy-6-all-trans-polyprenyl-1,4-benzoquinol <=> S-Adenosyl-L-homocysteine + 5-Methoxy-2-methyl-3-(all-trans-polyprenyl)benzene-1,4-diol (R09737, EC 2.1.1.201). Catalysed by demethylmenaquinone methyltransferase / 2-methoxy-6-polyprenyl-1,4-benzoquinol methylase: C2U54_03625.
8. 5-Methoxy-2-methyl-3-(all-trans-polyprenyl)benzene-1,4-diol <=> 3-Demethylubiquinol. 5-Methoxy-2-methyl-3-(all-trans-polyprenyl)benzene-1,4-diol + Reduced acceptor + Oxygen <=> 3-Demethylubiquinol + Acceptor + H2O (R12067, EC 1.14.99.60). Catalysed by 3-demethoxyubiquinol 3-hydroxylase: ubiF (C2U54_11150).
9. 3-Demethylubiquinol <=> Ubiquinol. S-Adenosyl-L-methionine + 3-Demethylubiquinol <=> S-Adenosyl-L-homocysteine + Ubiquinol (R12657, EC 2.1.1.64). Catalysed by 2-polyprenyl-6-hydroxyphenyl methylase / 3-demethylubiquinone-9 3-methyltransferase: C2U54_20605.

C5 isoprenoid biosynthesis, non-mevalonate pathway (module M00096, complete in this genome):
1. D-Glyceraldehyde 3-phosphate + Pyruvate <=> 1-Deoxy-D-xylulose 5-phosphate. Pyruvate + D-Glyceraldehyde 3-phosphate <=> 1-Deoxy-D-xylulose 5-phosphate + CO2 (R05636, EC 2.2.1.7). Catalysed by 1-deoxy-D-xylulose-5-phosphate synthase: C2U54_09885.
2. 1-Deoxy-D-xylulose 5-phosphate <=> 2-C-Methyl-D-erythritol 4-phosphate. 2-C-Methyl-D-erythritol 4-phosphate + NADP+ <=> 1-Deoxy-D-xylulose 5-phosphate + NADPH + H+ (R05688, EC 1.1.1.267). Catalysed by 1-deoxy-D-xylulose-5-phosphate reductoisomerase: C2U54_09110.
3. 2-C-Methyl-D-erythritol 4-phosphate <=> 4-(Cytidine 5'-diphospho)-2-C-methyl-D-erythritol. 2-C-Methyl-D-erythritol 4-phosphate + CTP <=> 4-(Cytidine 5'-diphospho)-2-C-methyl-D-erythritol + Diphosphate (R05633, EC 2.7.7.60). Catalysed by 2-C-methyl-D-erythritol 4-phosphate cytidylyltransferase: C2U54_23360.
4. 4-(Cytidine 5'-diphospho)-2-C-methyl-D-erythritol <=> 2-Phospho-4-(cytidine 5'-diphospho)-2-C-methyl-D-erythritol. 4-(Cytidine 5'-diphospho)-2-C-methyl-D-erythritol + ATP <=> 2-Phospho-4-(cytidine 5'-diphospho)-2-C-methyl-D-erythritol + ADP (R05634, EC 2.7.1.148). Catalysed by 4-diphosphocytidyl-2-C-methyl-D-erythritol kinase: C2U54_18345.
5. 2-Phospho-4-(cytidine 5'-diphospho)-2-C-methyl-D-erythritol <=> 2-C-Methyl-D-erythritol 2,4-cyclodiphosphate. 2-Phospho-4-(cytidine 5'-diphospho)-2-C-methyl-D-erythritol <=> 2-C-Methyl-D-erythritol 2,4-cyclodiphosphate + CMP (R05637, EC 4.6.1.12). Catalysed by 2-C-methyl-D-erythritol 2,4-cyclodiphosphate synthase: C2U54_23355.
6. 2-C-Methyl-D-erythritol 2,4-cyclodiphosphate <=> 1-Hydroxy-2-methyl-2-butenyl 4-diphosphate. 2-C-Methyl-D-erythritol 2,4-cyclodiphosphate + 2 Reduced ferredoxin <=> 1-Hydroxy-2-methyl-2-butenyl 4-diphosphate + H2O + 2 Oxidized ferredoxin (R08689, EC 1.17.7.1). Catalysed by (E)-4-hydroxy-3-methylbut-2-enyl-diphosphate synthase: C2U54_22035. Alternatively: 1-Hydroxy-2-methyl-2-butenyl 4-diphosphate + H2O + Oxidized flavodoxin <=> 2-C-Methyl-D-erythritol 2,4-cyclodiphosphate + Reduced flavodoxin (R10859, EC 1.17.7.3). Catalysed by (E)-4-hydroxy-3-methylbut-2-enyl-diphosphate synthase: C2U54_22035.
7. 1-Hydroxy-2-methyl-2-butenyl 4-diphosphate <=> Isopentenyl diphosphate. 1-Hydroxy-2-methyl-2-butenyl 4-diphosphate + 2 Reduced ferredoxin + 2 H+ <=> Isopentenyl diphosphate + 2 Oxidized ferredoxin + H2O (R05884, EC 1.17.7.4). Catalysed by 4-hydroxy-3-methylbut-2-en-1-yl diphosphate reductase: C2U54_08435.
8. Isopentenyl diphosphate <=> Dimethylallyl diphosphate (R01123, EC 5.3.3.2). Catalysed by isopentenyl-diphosphate Delta-isomerase: C2U54_12110.

Phenylacetate degradation, phenylaxetate => acetyl-CoA/succinyl-CoA (module M00878, complete in this genome):
1. Phenylacetic acid <=> Phenylacetyl-CoA. ATP + Phenylacetic acid + CoA <=> AMP + Diphosphate + Phenylacetyl-CoA (R02539, EC 6.2.1.30). Catalysed by phenylacetate-CoA ligase: paaF (C2U54_17490).
2. Phenylacetyl-CoA <=> 2-(1,2-Epoxy-1,2-dihydrophenyl)acetyl-CoA. Phenylacetyl-CoA + Oxygen + NADPH + H+ <=> 2-(1,2-Epoxy-1,2-dihydrophenyl)acetyl-CoA + H2O + NADP+ (R09838, EC 1.14.13.149). Catalysed by ring-1,2-phenylacetyl-CoA epoxidase subunit PaaA: C2U54_17540; ring-1,2-phenylacetyl-CoA epoxidase subunit PaaB: C2U54_17535; ring-1,2-phenylacetyl-CoA epoxidase subunit PaaC: paaI (C2U54_17530); ring-1,2-phenylacetyl-CoA epoxidase subunit PaaD: paaJ (C2U54_17525); ring-1,2-phenylacetyl-CoA epoxidase subunit PaaE: paaK (C2U54_17520).
3. 2-(1,2-Epoxy-1,2-dihydrophenyl)acetyl-CoA <=> 2-Oxepin-2(3H)-ylideneacetyl-CoA (R09837, EC 5.3.3.18). Catalysed by 2-(1,2-epoxy-1,2-dihydrophenyl)acetyl-CoA isomerase: paaB (C2U54_17510).
4. 2-Oxepin-2(3H)-ylideneacetyl-CoA <=> 3-Oxo-5,6-dehydrosuberyl-CoA semialdehyde. 2-Oxepin-2(3H)-ylideneacetyl-CoA + H2O <=> 3-Oxo-5,6-dehydrosuberyl-CoA semialdehyde (R09836, EC 3.3.2.12). Catalysed by oxepin-CoA hydrolase / 3-oxo-5,6-dehydrosuberyl-CoA semialdehyde dehydrogenase: C2U54_17545.
5. 3-Oxo-5,6-dehydrosuberyl-CoA semialdehyde <=> 3-Oxo-5,6-dehydrosuberyl-CoA. 3-Oxo-5,6-dehydrosuberyl-CoA semialdehyde + NADP+ + H2O <=> 3-Oxo-5,6-dehydrosuberyl-CoA + NADPH + H+ (R09820, EC 1.2.1.91). Catalysed by oxepin-CoA hydrolase / 3-oxo-5,6-dehydrosuberyl-CoA semialdehyde dehydrogenase: C2U54_17545.
6. 3-Oxo-5,6-dehydrosuberyl-CoA <=> 5-Carboxy-2-pentenoyl-CoA. 3-Oxo-5,6-dehydrosuberyl-CoA + CoA <=> 5-Carboxy-2-pentenoyl-CoA + Acetyl-CoA (R09839, EC 2.3.1.223). Catalysed by 3-oxo-5,6-didehydrosuberyl-CoA/3-oxoadipyl-CoA thiolase: pcaF (C2U54_17495); 2-(1,2-epoxy-1,2-dihydrophenyl)acetyl-CoA isomerase: paaB.
7. 5-Carboxy-2-pentenoyl-CoA <=> (3S)-3-Hydroxyadipyl-CoA. 5-Carboxy-2-pentenoyl-CoA + H2O <=> (3S)-3-Hydroxyadipyl-CoA (R06942, EC 4.2.1.17). Catalysed by enoyl-CoA hydratase: C2U54_17515; 3-hydroxyacyl-CoA dehydrogenase / enoyl-CoA hydratase / 3-hydroxybutyryl-CoA epimerase: fadJ; 3-hydroxyacyl-CoA dehydrogenase / enoyl-CoA hydratase / 3-hydroxybutyryl-CoA epimerase / enoyl-CoA isomerase: fadB.
8. (3S)-3-Hydroxyadipyl-CoA <=> 3-Oxoadipyl-CoA. (3S)-3-Hydroxyadipyl-CoA + NAD+ <=> 3-Oxoadipyl-CoA + NADH + H+ (R06941, EC 1.1.1.157, 1.1.1.35). Catalysed by 3-hydroxybutyryl-CoA dehydrogenase: C2U54_17505; 3-hydroxyacyl-CoA dehydrogenase / enoyl-CoA hydratase / 3-hydroxybutyryl-CoA epimerase: fadJ; 3-hydroxyacyl-CoA dehydrogenase / enoyl-CoA hydratase / 3-hydroxybutyryl-CoA epimerase / enoyl-CoA isomerase: fadB.
9. 3-Oxoadipyl-CoA <=> Succinyl-CoA. Succinyl-CoA + Acetyl-CoA <=> CoA + 3-Oxoadipyl-CoA (R00829, EC 2.3.1.16, 2.3.1.174). Catalysed by acetyl-CoA acyltransferase: fadA, fadI; 3-oxo-5,6-didehydrosuberyl-CoA/3-oxoadipyl-CoA thiolase: pcaF.

Thiamine biosynthesis, prokaryotes, AIR (+ DXP/tyrosine) => TMP/TPP (module M00127, complete in this genome):
1. Sulfur-carrier protein <=> Adenylyl-[sulfur-carrier protein]. Sulfur-carrier protein + ATP <=> Adenylyl-[sulfur-carrier protein] + Diphosphate (R07459, EC 2.7.7.73). Catalysed by sulfur carrier protein ThiS adenylyltransferase: C2U54_05960.
2. Adenylyl-[sulfur-carrier protein] <=> Thiocarboxy-[sulfur-carrier protein]. [Enzyme]-S-sulfanylcysteine + Adenylyl-[sulfur-carrier protein] + Reduced acceptor <=> AMP + Thiocarboxy-[sulfur-carrier protein] + [Enzyme]-cysteine + Acceptor (R07461, EC 2.8.1.4). Catalysed by tRNA uracil 4-sulfurtransferase: C2U54_09900.
3. New starting compound: L-Tyrosine <=> Iminoglycine. L-Tyrosine + S-Adenosyl-L-methionine + Reduced acceptor <=> Iminoglycine + 4-Cresol + 5'-Deoxyadenosine + L-Methionine + Acceptor (R10246, EC 4.1.99.19). Catalysed by 2-iminoacetate synthase: C2U54_05945.
4. 1-Deoxy-D-xylulose 5-phosphate + Iminoglycine + Thiocarboxy-[sulfur-carrier protein] <=> 2-[(2R,5Z)-2-Carboxy-4-methylthiazol-5(2H)-ylidene]ethyl phosphate. 1-Deoxy-D-xylulose 5-phosphate + Iminoglycine + Thiocarboxy-[sulfur-carrier protein] <=> 2-[(2R,5Z)-2-Carboxy-4-methylthiazol-5(2H)-ylidene]ethyl phosphate + Sulfur-carrier protein + 2 H2O (R10247, EC 2.8.1.10). Catalysed by thiazole synthase: C2U54_05950.
5. 2-[(2R,5Z)-2-Carboxy-4-methylthiazol-5(2H)-ylidene]ethyl phosphate <=> 2-(2-Carboxy-4-methylthiazol-5-yl)ethyl phosphate. Reaction R09977. No gene is listed for this step.
6. New starting compound: Aminoimidazole ribotide <=> 4-Amino-2-methyl-5-(phosphooxymethyl)pyrimidine. Aminoimidazole ribotide + S-Adenosyl-L-methionine <=> 4-Amino-2-methyl-5-(phosphooxymethyl)pyrimidine + 5'-Deoxyadenosine + L-Methionine + Formate + CO (R03472, EC 4.1.99.17). Catalysed by phosphomethylpyrimidine synthase: C2U54_05970.
7. 4-Amino-2-methyl-5-(phosphooxymethyl)pyrimidine <=> 4-Amino-5-hydroxymethyl-2-methylpyrimidine diphosphate. ATP + 4-Amino-2-methyl-5-(phosphooxymethyl)pyrimidine <=> ADP + 4-Amino-5-hydroxymethyl-2-methylpyrimidine diphosphate (R04509, EC 2.7.4.7). Catalysed by hydroxymethylpyrimidine/phosphomethylpyrimidine kinase: thiD (C2U54_20070).
8. 4-Amino-5-hydroxymethyl-2-methylpyrimidine diphosphate + 2-(2-Carboxy-4-methylthiazol-5-yl)ethyl phosphate <=> Thiamin monophosphate. 4-Amino-5-hydroxymethyl-2-methylpyrimidine diphosphate + 2-(2-Carboxy-4-methylthiazol-5-yl)ethyl phosphate <=> Thiamin monophosphate + Diphosphate + CO2 (R10712, EC 2.5.1.3). Catalysed by thiamine-phosphate pyrophosphorylase: C2U54_05965.
9. Thiamin monophosphate <=> Thiamin diphosphate. ATP + Thiamin monophosphate <=> ADP + Thiamin diphosphate (R00617, EC 2.7.4.16). Catalysed by thiamine-monophosphate kinase: C2U54_09875.

Deoxyribonucleotide biosynthesis, ADP/GDP/CDP/UDP => dATP/dGTP/dCTP/dUTP (module M00053, complete in this genome):
1. ADP <=> dADP. dADP + Thioredoxin disulfide + H2O <=> Thioredoxin + ADP (R02017, EC 1.17.4.1). Catalysed by ribonucleoside-diphosphate reductase alpha chain: C2U54_20615, C2U54_22950; ribonucleoside-diphosphate reductase beta chain: C2U54_20620, nrdF (C2U54_22955).
2. dADP <=> dATP. ATP + dADP <=> ADP + dATP (R01137, EC 2.7.4.6). Catalysed by nucleoside-diphosphate kinase: C2U54_22050.
3. New starting compound: GDP <=> dGDP. dGDP + Thioredoxin disulfide + H2O <=> GDP + Thioredoxin (R02019, EC 1.17.4.1). Catalysed by ribonucleoside-diphosphate reductase alpha chain: C2U54_20615, C2U54_22950; ribonucleoside-diphosphate reductase beta chain: C2U54_20620, nrdF.
4. dGDP <=> dGTP. ATP + dGDP <=> ADP + dGTP (R01857, EC 2.7.4.6). Catalysed by nucleoside-diphosphate kinase: C2U54_22050.
5. New starting compound: CDP <=> dCDP. dCDP + Thioredoxin disulfide + H2O <=> Thioredoxin + CDP (R02024, EC 1.17.4.1). Catalysed by ribonucleoside-diphosphate reductase alpha chain: C2U54_20615, C2U54_22950; ribonucleoside-diphosphate reductase beta chain: C2U54_20620, nrdF.
6. dCDP <=> dCTP. ATP + dCDP <=> ADP + dCTP (R02326, EC 2.7.4.6). Catalysed by nucleoside-diphosphate kinase: C2U54_22050.
7. New starting compound: UDP <=> dUDP. dUDP + Thioredoxin disulfide + H2O <=> Thioredoxin + UDP (R02018, EC 1.17.4.1). Catalysed by ribonucleoside-diphosphate reductase alpha chain: C2U54_20615, C2U54_22950; ribonucleoside-diphosphate reductase beta chain: C2U54_20620, nrdF.
8. dUDP <=> dUTP. ATP + dUDP <=> ADP + dUTP (R02331, EC 2.7.4.6). Catalysed by nucleoside-diphosphate kinase: C2U54_22050.

Gluconeogenesis, oxaloacetate => fructose-6P (module M00003, complete in this genome):
1. Oxaloacetate <=> Phosphoenolpyruvate. ATP + Oxaloacetate <=> ADP + Phosphoenolpyruvate + CO2 (R00341, EC 4.1.1.49). Catalysed by phosphoenolpyruvate carboxykinase (ATP): pckA (C2U54_02990).
2. Phosphoenolpyruvate <=> 2-Phospho-D-glycerate. Reaction R00658 (C2U54_23455), as in step 9 of module M00001.
3. 2-Phospho-D-glycerate <=> 3-Phospho-D-glycerate. Reaction R01518 (C2U54_11515, C2U54_05525, C2U54_08270), as in step 8 of module M00001.
4. 3-Phospho-D-glycerate <=> 3-Phospho-D-glyceroyl phosphate. Reaction R01512 (C2U54_00340), as in step 7 of module M00001.
5. 3-Phospho-D-glyceroyl phosphate <=> D-Glyceraldehyde 3-phosphate. Reaction R01061 (C2U54_14450, gap), as in step 6 of module M00001.
6. D-Glyceraldehyde 3-phosphate <=> Glycerone phosphate. Reaction R01015 (C2U54_04205), as in step 5 of module M00001.
7. Glycerone phosphate + D-Glyceraldehyde 3-phosphate <=> D-Fructose 1,6-bisphosphate. Reaction R01068 (C2U54_00335, C2U54_06420, C2U54_20065), as in step 4 of module M00001.
8. D-Fructose 1,6-bisphosphate <=> D-Fructose 6-phosphate. D-Fructose 1,6-bisphosphate + H2O <=> D-Fructose 6-phosphate + Orthophosphate (R00762, EC 3.1.3.11). Catalysed by fructose-1,6-bisphosphatase II: glpX (C2U54_04185); fructose-1,6-bisphosphatase I: C2U54_07135.

Siroheme biosynthesis, glutamyl-tRNA => siroheme (module M00846, complete in this genome):
1. L-Glutamyl-tRNA(Glu) <=> (S)-4-Amino-5-oxopentanoate. Reaction R04109 (C2U54_18335), as in step 2 of module M00121.
2. (S)-4-Amino-5-oxopentanoate <=> 5-Aminolevulinate. Reaction R02272 (hemL), as in step 3 of module M00121.
3. 5-Aminolevulinate <=> Porphobilinogen. Reaction R00036 (C2U54_09645), as in step 4 of module M00121.
4. Porphobilinogen <=> Hydroxymethylbilane. Reaction R00084 (C2U54_03765), as in step 5 of module M00121.
5. Hydroxymethylbilane <=> Uroporphyrinogen III. Reaction R03165 (C2U54_03770), as in step 6 of module M00121.
6. Uroporphyrinogen III <=> Precorrin 2. 2 S-Adenosyl-L-methionine + Uroporphyrinogen III <=> 2 S-Adenosyl-L-homocysteine + Precorrin 2 (R03194, EC 2.1.1.107). Catalysed by uroporphyrin-III C-methyltransferase / precorrin-2 dehydrogenase / sirohydrochlorin ferrochelatase: cobA (C2U54_02880), cobA (C2U54_23390); uroporphyrin-III C-methyltransferase: C2U54_03775.
7. Precorrin 2 <=> Sirohydrochlorin. Precorrin 2 + NAD+ <=> Sirohydrochlorin + NADH + H+ (R03947, EC 1.3.1.76). Catalysed by uroporphyrin-III C-methyltransferase / precorrin-2 dehydrogenase / sirohydrochlorin ferrochelatase: cobA.
8. Sirohydrochlorin <=> Siroheme. Siroheme + 2 H+ <=> Fe2+ + Sirohydrochlorin (R02864, EC 4.99.1.4). Catalysed by uroporphyrin-III C-methyltransferase / precorrin-2 dehydrogenase / sirohydrochlorin ferrochelatase: cobA.

Ubiquinone biosynthesis, O2-independent, prokaryotes, chorismate (+ polyprenyl-PP) => ubiquinol (module M00989, complete in this genome):
1. Chorismate <=> 4-Hydroxybenzoate. Reaction R01302 (C2U54_06160), as in step 1 of module M00117.
2. 4-Hydroxybenzoate + all-trans-Polyprenyl diphosphate <=> 4-Hydroxy-3-polyprenylbenzoate. Reaction R05000 (ubiA), as in step 2 of module M00117.
3. 4-Hydroxy-3-polyprenylbenzoate <=> 2-Polyprenylphenol. Reaction R04985 (C2U54_03585, C2U54_20915, C2U54_23315), as in step 3 of module M00117.
4. 2-Polyprenylphenol <=> 2-Polyprenyl-6-hydroxyphenol. 2-Polyprenylphenol + Prephenate + Acceptor <=> 2-Polyprenyl-6-hydroxyphenol + Phenylpyruvate + CO2 + Reduced acceptor (R13439, EC 1.97.1.15). Catalysed by 2-(all-trans-polyprenyl)phenol 6-hydroxylase (prephenate) UbiU: C2U54_01845; 2-(all-trans-polyprenyl)phenol 6-hydroxylase (prephenate) UbiV: C2U54_01850.
5. 2-Polyprenyl-6-hydroxyphenol <=> 2-Polyprenyl-6-methoxyphenol. Reaction R08769 (C2U54_20605), as in step 5 of module M00117.
6. 2-Polyprenyl-6-methoxyphenol <=> 2-Methoxy-6-all-trans-polyprenyl-1,4-benzoquinol. 2-Polyprenyl-6-methoxyphenol + Prephenate + Acceptor <=> 2-Methoxy-6-all-trans-polyprenyl-1,4-benzoquinol + Phenylpyruvate + CO2 + Reduced acceptor (R13440, EC 1.97.1.15). Catalysed by 2-(all-trans-polyprenyl)phenol 6-hydroxylase (prephenate) UbiU: C2U54_01845; 2-(all-trans-polyprenyl)phenol 6-hydroxylase (prephenate) UbiV: C2U54_01850.
7. 2-Methoxy-6-all-trans-polyprenyl-1,4-benzoquinol <=> 5-Methoxy-2-methyl-3-(all-trans-polyprenyl)benzene-1,4-diol. Reaction R09737 (C2U54_03625), as in step 7 of module M00117.
8. 5-Methoxy-2-methyl-3-(all-trans-polyprenyl)benzene-1,4-diol <=> 3-Demethylubiquinol. 5-Methoxy-2-methyl-3-(all-trans-polyprenyl)benzene-1,4-diol + Prephenate + Acceptor <=> 3-Demethylubiquinol + Phenylpyruvate + CO2 + Reduced acceptor (R13441, EC 1.97.1.15). Catalysed by 2-(all-trans-polyprenyl)phenol 6-hydroxylase (prephenate) UbiU: C2U54_01845; 2-(all-trans-polyprenyl)phenol 6-hydroxylase (prephenate) UbiV: C2U54_01850.
9. 3-Demethylubiquinol <=> Ubiquinol. Reaction R12657 (C2U54_20605), as in step 9 of module M00117.

PreQ1 biosynthesis, GTP => 7-Aminomethyl-7-deazaguanine (module M00988, complete in this genome):
1. GTP <=> Formamidopyrimidine nucleoside triphosphate. Reaction R00428 (C2U54_20325), as in step 1 of module M00126.
2. Formamidopyrimidine nucleoside triphosphate <=> 2,5-Diaminopyrimidine nucleoside triphosphate. Reaction R05046 (C2U54_20325), as in step 2 of module M00126.
3. 2,5-Diaminopyrimidine nucleoside triphosphate <=> 2,5-Diamino-6-(5'-triphosphoryl-3',4'-trihydroxy-2'-oxopentyl)-amino-4-oxopyrimidine. Reaction R05048 (C2U54_20325), as in step 3 of module M00126.
4. 2,5-Diamino-6-(5'-triphosphoryl-3',4'-trihydroxy-2'-oxopentyl)-amino-4-oxopyrimidine <=> 7,8-Dihydroneopterin 3'-triphosphate. Reaction R04639 (C2U54_20325), as in step 4 of module M00126.
5. 7,8-Dihydroneopterin 3'-triphosphate <=> 6-Carboxy-5,6,7,8-tetrahydropterin. 7,8-Dihydroneopterin 3'-triphosphate + H2O <=> 6-Carboxy-5,6,7,8-tetrahydropterin + Acetaldehyde + Triphosphate (R09959, EC 4.1.2.50). Catalysed by 6-pyruvoyltetrahydropterin/6-carboxytetrahydropterin synthase: queD (C2U54_23425).
6. 6-Carboxy-5,6,7,8-tetrahydropterin <=> 7-Carboxy-7-carbaguanine. 6-Carboxy-5,6,7,8-tetrahydropterin <=> 7-Carboxy-7-carbaguanine + Ammonia (R10002, EC 4.3.99.3). Catalysed by 7-carboxy-7-deazaguanine synthase: C2U54_23445.
7. 7-Carboxy-7-carbaguanine <=> 7-Cyano-7-carbaguanine. 2 ATP + Ammonia + 7-Carboxy-7-carbaguanine <=> 2 AMP + 2 Diphosphate + 7-Cyano-7-carbaguanine (R09978, EC 6.3.4.20). Catalysed by 7-cyano-7-deazaguanine synthase: C2U54_10010.
8. 7-Cyano-7-carbaguanine <=> 7-Aminomethyl-7-carbaguanine. 7-Aminomethyl-7-carbaguanine + 2 NADP+ <=> 7-Cyano-7-carbaguanine + 2 NADPH + 2 H+ (R07605, EC 1.7.1.13). Catalysed by 7-cyano-7-deazaguanine reductase: C2U54_23525.

Shikimate pathway, phosphoenolpyruvate + erythrose-4P => chorismate (module M00022, complete in this genome):
1. Phosphoenolpyruvate + D-Erythrose 4-phosphate <=> 2-Dehydro-3-deoxy-D-arabino-heptonate 7-phosphate. Phosphoenolpyruvate + D-Erythrose 4-phosphate + H2O <=> 2-Dehydro-3-deoxy-D-arabino-heptonate 7-phosphate + Orthophosphate (R01826, EC 2.5.1.54). Catalysed by 3-deoxy-7-phosphoheptulonate synthase: C2U54_11510, C2U54_14785, C2U54_22485.
2. 2-Dehydro-3-deoxy-D-arabino-heptonate 7-phosphate <=> 3-Dehydroquinate. 2-Dehydro-3-deoxy-D-arabino-heptonate 7-phosphate <=> 3-Dehydroquinate + Orthophosphate (R03083, EC 4.2.3.4). Catalysed by 3-dehydroquinate synthase: C2U54_02915.
3. 3-Dehydroquinate <=> 3-Dehydroshikimate. 3-Dehydroquinate <=> 3-Dehydroshikimate + H2O (R03084, EC 4.2.1.10). Catalysed by 3-dehydroquinate dehydratase II: aroQ (C2U54_02355).
4. 3-Dehydroshikimate <=> Shikimate. Shikimate + NADP+ <=> 3-Dehydroshikimate + NADPH + H+ (R02413, EC 1.1.1.25). Catalysed by shikimate dehydrogenase: C2U54_02505.
5. Shikimate <=> Shikimate 3-phosphate. ATP + Shikimate <=> ADP + Shikimate 3-phosphate (R02412, EC 2.7.1.71). Catalysed by shikimate kinase: C2U54_02920, C2U54_09725.
6. Shikimate 3-phosphate <=> 5-O-(1-Carboxyvinyl)-3-phosphoshikimate. Phosphoenolpyruvate + Shikimate 3-phosphate <=> Orthophosphate + 5-O-(1-Carboxyvinyl)-3-phosphoshikimate (R03460, EC 2.5.1.19). Catalysed by 3-phosphoshikimate 1-carboxyvinyltransferase: aroA (C2U54_12535).
7. 5-O-(1-Carboxyvinyl)-3-phosphoshikimate <=> Chorismate. 5-O-(1-Carboxyvinyl)-3-phosphoshikimate <=> Chorismate + Orthophosphate (R01714, EC 4.2.3.5). Catalysed by chorismate synthase: C2U54_21005.

NAD biosynthesis, aspartate => quinolinate => NAD (module M00115, complete in this genome):
1. L-Aspartate <=> Iminoaspartate. L-Aspartate + Oxygen <=> Iminoaspartate + Hydrogen peroxide (R00481, EC 1.4.3.16). Catalysed by L-aspartate oxidase: C2U54_22350. Alternatively: L-Aspartate + NAD+ <=> Iminoaspartate + NADH + H+ (R07410, EC 1.4.1.21). Catalysed by aspartate dehydrogenase: C2U54_00380. Alternatively: L-Aspartate + NADP+ <=> Iminoaspartate + NADPH + H+ (R07407, EC 1.4.1.21). Catalysed by aspartate dehydrogenase: C2U54_00380.
2. Iminoaspartate <=> Quinolinate. Quinolinate + 2 H2O + Orthophosphate <=> Iminoaspartate + Glycerone phosphate (R04292, EC 2.5.1.72). Catalysed by quinolinate synthase: C2U54_11490.
3. Quinolinate <=> Nicotinate D-ribonucleotide. Nicotinate D-ribonucleotide + Diphosphate + CO2 <=> Quinolinate + 5-Phospho-alpha-D-ribose 1-diphosphate (R03348, EC 2.4.2.19). Catalysed by nicotinate-nucleotide pyrophosphorylase (carboxylating): C2U54_08810.
4. Nicotinate D-ribonucleotide <=> Deamino-NAD+. ATP + Nicotinate D-ribonucleotide <=> Diphosphate + Deamino-NAD+ (R03005, EC 2.7.7.1, 2.7.7.18). Catalysed by nicotinate-nucleotide adenylyltransferase: C2U54_11065; HTH-type transcriptional regulator, transcriptional repressor of NAD biosynthesis genes: C2U54_08240.
5. Deamino-NAD+ <=> NAD+. ATP + Deamino-NAD+ + Ammonia <=> AMP + Diphosphate + NAD+ (R00189, EC 6.3.1.5). Catalysed by NAD+ synthase: nadE (C2U54_14600).

Pyridoxal phosphate biosynthesis, erythrose-4P => pyridoxal-P (module M00124, complete in this genome):
1. D-Erythrose 4-phosphate <=> 4-Phospho-D-erythronate. D-Erythrose 4-phosphate + NAD+ + H2O <=> 4-Phospho-D-erythronate + NADH + H+ (R01825, EC 1.2.1.72). Catalysed by D-erythrose 4-phosphate dehydrogenase: C2U54_00345.
2. 4-Phospho-D-erythronate <=> 2-Oxo-3-hydroxy-4-phosphobutanoate. 4-Phospho-D-erythronate + NAD+ <=> 2-Oxo-3-hydroxy-4-phosphobutanoate + NADH + H+ (R04210, EC 1.1.1.290). Catalysed by erythronate-4-phosphate dehydrogenase: C2U54_20960.
3. 2-Oxo-3-hydroxy-4-phosphobutanoate <=> O-Phospho-4-hydroxy-L-threonine. O-Phospho-4-hydroxy-L-threonine + 2-Oxoglutarate <=> 2-Oxo-3-hydroxy-4-phosphobutanoate + L-Glutamate (R05085, EC 2.6.1.52). Catalysed by phosphoserine aminotransferase: C2U54_12530.
4. O-Phospho-4-hydroxy-L-threonine <=> 2-Amino-3-oxo-4-phosphonooxybutyrate. O-Phospho-4-hydroxy-L-threonine + NAD+ <=> 2-Amino-3-oxo-4-phosphonooxybutyrate + NADH + H+ (R05681, EC 1.1.1.262). Catalysed by 4-hydroxythreonine-4-phosphate dehydrogenase: pdxA (C2U54_08545).
5. 2-Amino-3-oxo-4-phosphonooxybutyrate <=> 3-Amino-2-oxopropyl phosphate. 2-Amino-3-oxo-4-phosphonooxybutyrate <=> 3-Amino-2-oxopropyl phosphate + CO2 (R07406, EC 1.1.1.262). Catalysed by 4-hydroxythreonine-4-phosphate dehydrogenase: pdxA.
6. 3-Amino-2-oxopropyl phosphate <=> Pyridoxine phosphate. 3-Amino-2-oxopropyl phosphate + 1-Deoxy-D-xylulose 5-phosphate <=> Pyridoxine phosphate + Orthophosphate + 2 H2O (R05838, EC 2.6.99.2). Catalysed by pyridoxine 5-phosphate synthase: C2U54_22290.
7. Pyridoxine phosphate <=> Pyridoxal phosphate. Pyridoxine phosphate + Oxygen <=> Hydrogen peroxide + Pyridoxal phosphate (R00278, EC 1.4.3.5). Catalysed by pyridoxamine 5'-phosphate oxidase: pdxH (C2U54_15155).

UDP-MurNAc biosynthesis, Fru-6P => UDP-MurNAc (module M00995, complete in this genome):
1. D-Fructose 6-phosphate <=> D-Glucosamine 6-phosphate. L-Glutamine + D-Fructose 6-phosphate <=> L-Glutamate + D-Glucosamine 6-phosphate (R00768, EC 2.6.1.16). Catalysed by glutamine---fructose-6-phosphate transaminase (isomerizing): glmS (C2U54_04765).
2. D-Glucosamine 6-phosphate <=> alpha-D-Glucosamine 1-phosphate. alpha-D-Glucosamine 1-phosphate <=> D-Glucosamine 6-phosphate (R02060, EC 5.4.2.10). Catalysed by phosphoglucosamine mutase: C2U54_01935.
3. alpha-D-Glucosamine 1-phosphate <=> N-Acetyl-alpha-D-glucosamine 1-phosphate. Acetyl-CoA + alpha-D-Glucosamine 1-phosphate <=> CoA + N-Acetyl-alpha-D-glucosamine 1-phosphate (R05332, EC 2.3.1.157). Catalysed by bifunctional UDP-N-acetylglucosamine pyrophosphorylase / glucosamine-1-phosphate N-acetyltransferase: glmU (C2U54_04760).
4. N-Acetyl-alpha-D-glucosamine 1-phosphate <=> UDP-N-acetyl-alpha-D-glucosamine. UTP + N-Acetyl-alpha-D-glucosamine 1-phosphate <=> Diphosphate + UDP-N-acetyl-alpha-D-glucosamine (R00416, EC 2.7.7.23). Catalysed by bifunctional UDP-N-acetylglucosamine pyrophosphorylase / glucosamine-1-phosphate N-acetyltransferase: glmU.
5. UDP-N-acetyl-alpha-D-glucosamine <=> UDP-N-acetyl-3-(1-carboxyvinyl)-D-glucosamine. Phosphoenolpyruvate + UDP-N-acetyl-alpha-D-glucosamine <=> UDP-N-acetyl-3-(1-carboxyvinyl)-D-glucosamine + Orthophosphate (R00660, EC 2.5.1.7). Catalysed by UDP-N-acetylglucosamine 1-carboxyvinyltransferase: murA (C2U54_02010).
6. UDP-N-acetyl-3-(1-carboxyvinyl)-D-glucosamine <=> UDP-N-acetylmuramate. UDP-N-acetylmuramate + NAD+ <=> UDP-N-acetyl-3-(1-carboxyvinyl)-D-glucosamine + NADH + H+ (R03191, EC 1.3.1.98). Catalysed by UDP-N-acetylmuramate dehydrogenase: murB (C2U54_03520). Alternatively: UDP-N-acetylmuramate + NADP+ <=> UDP-N-acetyl-3-(1-carboxyvinyl)-D-glucosamine + NADPH + H+ (R03192, EC 1.3.1.98). Catalysed by UDP-N-acetylmuramate dehydrogenase: murB.

Tryptophan biosynthesis, chorismate => tryptophan (module M00023, complete in this genome):
1. Chorismate <=> Anthranilate. Chorismate + Ammonia <=> Anthranilate + Pyruvate + H2O (R00985, EC 4.1.3.27). Catalysed by anthranilate synthase component I: C2U54_18025; anthranilate synthase/phosphoribosyltransferase: C2U54_18030. Alternatively: Chorismate + L-Glutamine <=> Anthranilate + Pyruvate + L-Glutamate (R00986, EC 4.1.3.27). Catalysed by anthranilate synthase component I: C2U54_18025; anthranilate synthase/phosphoribosyltransferase: C2U54_18030.
2. Anthranilate <=> N-(5-Phospho-D-ribosyl)anthranilate. N-(5-Phospho-D-ribosyl)anthranilate + Diphosphate <=> Anthranilate + 5-Phospho-alpha-D-ribose 1-diphosphate (R01073, EC 2.4.2.18). Catalysed by anthranilate synthase/phosphoribosyltransferase: C2U54_18030.
3. N-(5-Phospho-D-ribosyl)anthranilate <=> 1-(2-Carboxyphenylamino)-1-deoxy-D-ribulose 5-phosphate (R03509, EC 5.3.1.24). Catalysed by indole-3-glycerol phosphate synthase / phosphoribosylanthranilate isomerase: C2U54_18035.
4. 1-(2-Carboxyphenylamino)-1-deoxy-D-ribulose 5-phosphate <=> Indoleglycerol phosphate. 1-(2-Carboxyphenylamino)-1-deoxy-D-ribulose 5-phosphate <=> Indoleglycerol phosphate + CO2 + H2O (R03508, EC 4.1.1.48). Catalysed by indole-3-glycerol phosphate synthase / phosphoribosylanthranilate isomerase: C2U54_18035.
